Tryptophan metabolism - Enterobacteriaceae bacterium ENNIH2
KEGG pathway ebc00380
Organism: Enterobacteriaceae bacterium ENNIH2 (Prokaryotes > Bacteria > Enterobacteria > unclassified Enterobacteriaceae)
Projected from a reference pathway through KEGG orthologs, so not all of it need apply to this organism.
Only part of this genome's gene assignments is listed here.
Class: Metabolism > Amino acid metabolism

Reactions:
3-Hydroxyanthranilate => Cinnavalininate. 2 3-Hydroxyanthranilate + 4 Oxygen <=> Cinnavalininate + 2 Superoxide + 2 Hydrogen peroxide + 2 H+ (R02670, EC 1.11.1.21, 1.11.1.6). Catalysed by catalase: C2U52_20760; catalase-peroxidase: katG (C2U52_25365).
(Indol-3-yl)acetamide => Indole-3-acetate. (Indol-3-yl)acetamide + H2O <=> Indole-3-acetate + Ammonia (R03096, EC 3.5.1.4). Catalysed by amidase: C2U52_22755.
2-Oxoadipate => Glutaryl-CoA. 2-Oxoadipate + CoA + NAD+ <=> Glutaryl-CoA + CO2 + NADH + H+ (R01933, EC 1.2.1.-). Catalysed by dihydrolipoyl dehydrogenase: lpdA (C2U52_02785); 2-oxoglutarate dehydrogenase E2 component (dihydrolipoamide succinyltransferase): C2U52_28635.
Crotonoyl-CoA => (S)-3-Hydroxybutanoyl-CoA. (S)-3-Hydroxybutanoyl-CoA <=> Crotonoyl-CoA + H2O (R03026, EC 4.2.1.17). Catalysed by 3-hydroxyacyl-CoA dehydrogenase / enoyl-CoA hydratase / 3-hydroxybutyryl-CoA epimerase: C2U52_17205; 3-hydroxyacyl-CoA dehydrogenase / enoyl-CoA hydratase / 3-hydroxybutyryl-CoA epimerase / enoyl-CoA isomerase: fadB (C2U52_06895).
(S)-3-Hydroxybutanoyl-CoA => Acetoacetyl-CoA. (S)-3-Hydroxybutanoyl-CoA + NAD+ <=> Acetoacetyl-CoA + NADH + H+ (R01975, EC 1.1.1.35). Catalysed by 3-hydroxyacyl-CoA dehydrogenase / enoyl-CoA hydratase / 3-hydroxybutyryl-CoA epimerase: C2U52_17205; 3-hydroxyacyl-CoA dehydrogenase / enoyl-CoA hydratase / 3-hydroxybutyryl-CoA epimerase / enoyl-CoA isomerase: fadB.
Acetoacetyl-CoA => Acetyl-CoA. 2 Acetyl-CoA <=> CoA + Acetoacetyl-CoA (R00238, EC 2.3.1.9). Catalysed by acetyl-CoA C-acetyltransferase: C2U52_13990, C2U52_22875.
